Organism: Pseudomonas aeruginosa
Category: Metabolite Pathway / Metabolic
Propagated by homology from SMP0001361

Summary:
Phospholipids are membrane components in P. aeruginosa. All phospholipids contain sn-glycerol-3-phosphate esterified with fatty acids at the sn-1 and sn-2 positions. The reaction starts from a glycerone phosphate (dihydroxyacetone phosphate) produced in glycolysis. The glycerone phosphate is transformed into an sn-glycerol 3-phosphate (glycerol 3 phosphate) by NADPH-driven glycerol-3-phosphate dehydrogenase. sn-Glycerol 3-phosphate is transformed to a 1-acyl-sn-glycerol 3-phosphate (lysophosphatidic acid). This can be achieved by an sn-glycerol-3-phosphate acyltransferase that interacts either with a long-chain acyl-CoA or with an acyl-[acp]. The 1-acyl-sn-glycerol 3-phosphate is transformed into a 1,2-diacyl-sn-glycerol 3-phosphate (phosphatidic acid) through a 1-acylglycerol-3-phosphate O-acyltransferase. This compound is then converted into a CPD-diacylglycerol through a CTP phosphatidate cytididyltransferase. CPD-diacylglycerol can be transformed either into an L-1-phosphatidylserine or an L-1-phosphatidylglycerol-phosphate through a phosphatidylserine synthase or a phosphatidylglycerophosphate synthase, respectively. The L-1-phosphatidylserine transforms into L-1-phosphatidylethanolamine through a phosphatidylserine decarboxylase. On the other hand, L-1-phosphatidylglycerol-phosphate gets transformed into an L-1-phosphatidyl-glycerol through a phosphatidylglycerophosphatase. These 2 products combine to produce a cardiolipin and an ethanolamine. The L-1 phosphatidyl-glycerol can also interact with cardiolipin synthase resulting in a glycerol and a cardiolipin.

Reactions and transport:
1. Dihydroxyacetone phosphate + Hydrogen Ion + NADPH => NADP + Glycerol 3-phosphate; catalyst: glycerol-3-phosphate dehydrogenase (aerobic); EC 1.1.1.94
2. acyl-[acp] + Glycerol 3-phosphate => a holo-[acyl-carrier protein] + LPA(16:0/0:0); catalyst: Glycerol-3-phosphate acyltransferase (plsB); EC 2.3.1.15
3. LPA(16:0/0:0) + 9,10-Methylenehexadecanoyl-CoA => Coenzyme A + PA(16:0/17:0cycw7)
4. Cytidine triphosphate + Hydrogen Ion + PA(16:0/17:0cycw7) => Pyrophosphate + CDP-DG(16:0/17:0cycw7)
5. L-Serine + CDP-DG(16:0/17:0cycw7) => Cytidine monophosphate + PS(16:0/17:0cycw7) + Hydrogen Ion
6. PS(16:0/17:0cycw7) + Hydrogen Ion => PE(16:0/17:0cycw7) + Carbon dioxide; catalyst: Phosphatidylserine decarboxylase proenzyme (psd)
7. LPA(16:0/0:0) + acyl-[acp] => a holo-[acyl-carrier protein] + PA(16:0/17:0cycw7); EC 2.3.1.51
8. Palmityl-CoA + Glycerol 3-phosphate => Coenzyme A + LPA(16:0/0:0); catalyst: Glycerol-3-phosphate acyltransferase (plsB)
9. CDP-DG(16:1(9Z)/17:0cycw7) + Glycerol 3-phosphate => Cytidine monophosphate + PGP(16:1(9Z)/17:0cycw7) + Hydrogen Ion; EC 2.7.8.5
10. Water + PGP(16:1(9Z)/17:0cycw7) => PG(16:1(9Z)/17:0cycw7) + Phosphate; catalyst: phosphatidylglycerophosphatase
11. PG(16:1(9Z)/17:0cycw7) + PG(16:0/17:0cycw7) => Glycerol + CL(16:0/17:0cycw7/16:1(9Z)/17:0cycw7); catalyst: cardiolipin synthase (clsA); EC 2.7.8.-
12. PG(16:1(9Z)/17:0cycw7) + PE(16:0/17:0cycw7) => Ethanolamine + CL(16:0/17:0cycw7/16:1(9Z)/17:0cycw7)

Linked pathways:
Glycolysis and Pyruvate Dehydrogenase (SMP0000807) via Dihydroxyacetone phosphate

Proteins:
Cardiolipin synthase A (clsA, B7V5T6); acyl-[acp]; Phosphatidylserine decarboxylase proenzyme (psd, A6VD70); Glycerol-3-phosphate acyltransferase (plsB, B7V2U0)

Metabolites:
9,10-Methylenehexadecanoyl-CoA; CDP-DG(16:0/17:0cycw7); CDP-DG(16:1(9Z)/17:0cycw7); CL(16:0/17:0cycw7/16:1(9Z)/17:0cycw7); Carbon dioxide; Coenzyme A; Cytidine monophosphate; Cytidine triphosphate; Dihydroxyacetone phosphate; Ethanolamine; Glycerol; Glycerol 3-phosphate; Hydrogen Ion; L-Serine; LPA(16:0/0:0); NADP; NADPH; PA(16:0/17:0cycw7); PE(16:0/17:0cycw7); PG(16:0/17:0cycw7); PG(16:1(9Z)/17:0cycw7); PGP(16:1(9Z)/17:0cycw7); PS(16:0/17:0cycw7); Palmityl-CoA; Phosphate; Pyrophosphate; Water; a holo-[acyl-carrier protein]

References:
PMID 17038190, PMID 28767643, PMID 8654980, PMID 10984043, PMID 19047519

Pathway: Phospholipid Biosynthesis CL(16:0/17:0cycw7/16:1(9Z)/17:0cycw7) (SMP0121672, PW122980)